A KEGG organism pathway
Organism: Bifidobacterium dentium JCM 1195 = DSM 20436 (Prokaryotes > Bacteria > Actinomycetota > Bifidobacterium)
Genes are placed on KEGG's reference pathway by orthology. The organism may not use every step.

Reaction sequence 1 (genes listed for only part of it):
1. L-Aspartate => 4-Phospho-L-aspartate. ATP + L-Aspartate <=> ADP + 4-Phospho-L-aspartate (R00480, EC 2.7.2.4). Catalysed by aspartate kinase: BBDE_0218.
2. 4-Phospho-L-aspartate => L-Aspartate 4-semialdehyde. L-Aspartate 4-semialdehyde + Orthophosphate + NADP+ <=> 4-Phospho-L-aspartate + NADPH + H+ (R02291, EC 1.2.1.11). Catalysed by aspartate-semialdehyde dehydrogenase: BBDE_0220.
3. L-Aspartate 4-semialdehyde <=> L-Homoserine. L-Homoserine + NAD+ <=> L-Aspartate 4-semialdehyde + NADH + H+ (R01773, EC 1.1.1.3). Catalysed by homoserine dehydrogenase: BBDE_1819. Alternatively: L-Homoserine + NADP+ <=> L-Aspartate 4-semialdehyde + NADPH + H+ (R01775, EC 1.1.1.3). Catalysed by homoserine dehydrogenase: BBDE_1819.
4. L-Homoserine <=> O-Succinyl-L-homoserine. Succinyl-CoA + L-Homoserine <=> CoA + O-Succinyl-L-homoserine (R01777, EC 2.3.1.46). Catalysed by homoserine O-succinyltransferase/O-acetyltransferase: BBDE_1850.
5. O-Succinyl-L-homoserine => L-Cystathionine. O-Succinyl-L-homoserine + L-Cysteine <=> L-Cystathionine + Succinate (R03260, EC 2.5.1.48). Catalysed by cystathionine gamma-synthase: BBDE_0642.
6. From the product of step 3: L-Homoserine => O-Phospho-L-homoserine. ATP + L-Homoserine <=> ADP + O-Phospho-L-homoserine (R01771, EC 2.7.1.39). Catalysed by homoserine kinase: BBDE_1818.
7. O-Phospho-L-homoserine => L-Cystathionine. Reaction R13363. No gene is listed for this step.
8. L-Cystathionine => L-Homocysteine. L-Cystathionine + H2O <=> L-Homocysteine + Ammonia + Pyruvate (R01286, EC 4.4.1.13). Catalysed by cysteine-S-conjugate beta-lyase: BBDE_0667; cysteine-S-conjugate beta-lyase: BBDE_0046.
9. L-Homocysteine => L-Methionine. 5-Methyltetrahydropteroyltri-L-glutamate + L-Homocysteine <=> Tetrahydropteroyltri-L-glutamate + L-Methionine (R04405, EC 2.1.1.14). Catalysed by 5-methyltetrahydropteroyltriglutamate--homocysteine methyltransferase: BBDE_1039.

Reaction sequence 2:
1. L-Methionine => S-Adenosyl-L-methionine. Orthophosphate + Diphosphate + S-Adenosyl-L-methionine <=> ATP + L-Methionine + H2O (R00177, EC 2.5.1.6). Catalysed by S-adenosylmethionine synthetase: BBDE_0714.
2. S-Adenosyl-L-methionine => S-Adenosyl-L-homocysteine. S-Adenosyl-L-methionine + DNA cytosine <=> S-Adenosyl-L-homocysteine + 5-Methylcytosine in DNA (R04858, EC 2.1.1.37). Catalysed by DNA (cytosine-5)-methyltransferase 1: BBDE_1406.
3. S-Adenosyl-L-homocysteine => L-Homocysteine. S-Adenosyl-L-homocysteine + H2O <=> Adenosine + L-Homocysteine (R00192, EC 3.13.2.1). Catalysed by adenosylhomocysteinase: BBDE_0452.
4. L-Serine + L-Homocysteine => L-Cystathionine. L-Serine + L-Homocysteine <=> L-Cystathionine + H2O (R01290, EC 4.2.1.22). Catalysed by cystathionine beta-synthase: BBDE_0641.

Reaction sequence 3 (genes listed for only part of it):
1. L-Methionine => S-Adenosyl-L-methionine. Reaction R00177 (BBDE_0714), as in step 1 of reaction sequence 2.
2. S-Adenosyl-L-methionine => S-Adenosyl-L-homocysteine. Reaction R10404. No gene is listed for this step.
3. S-Adenosyl-L-homocysteine => S-Ribosyl-L-homocysteine. S-Adenosyl-L-homocysteine + H2O <=> S-Ribosyl-L-homocysteine + Adenine (R00194, EC 3.2.2.9). Catalysed by adenosylhomocysteine nucleosidase: BBDE_0365.
4. S-Ribosyl-L-homocysteine => L-Homocysteine. S-Ribosyl-L-homocysteine <=> (S)-4,5-Dihydroxypentane-2,3-dione + L-Homocysteine (R01291, EC 4.4.1.21). Catalysed by S-ribosylhomocysteine lyase: BBDE_0645.
5. L-Homocysteine => L-Cystathionine. Reaction R10305. No gene is listed for this step.
6. L-Cystathionine <=> L-Cysteine. Reaction R01001. No gene is listed for this step.

Further reactions:
- 5'-Methylthioadenosine => 5-Methylthio-D-ribose. 5'-Methylthioadenosine + H2O <=> Adenine + 5-Methylthio-D-ribose (R01401, EC 3.2.2.9). Catalysed by adenosylhomocysteine nucleosidase: BBDE_0365.
- 5'-Methylthioadenosine => S-Methyl-5-thio-D-ribose 1-phosphate. 5'-Methylthioadenosine + Orthophosphate <=> Adenine + S-Methyl-5-thio-D-ribose 1-phosphate (R01402, EC 2.4.2.28). Catalysed by purine-nucleoside/S-methyl-5'-thioadenosine phosphorylase / adenosine deaminase: BBDE_0358.
- 4-Methylthio-2-oxobutanoic acid <=> L-Methionine. L-Glutamine + 4-Methylthio-2-oxobutanoic acid <=> 2-Oxoglutaramate + L-Methionine (R12507, EC 2.6.1.117). Catalysed by L-glutamine---4-(methylsulfanyl)-2-oxobutanoate aminotransferase: BBDE_0666.
- L-Serine <=> O-Acetyl-L-serine. L-Serine + Acetyl-CoA <=> O-Acetyl-L-serine + CoA (R00586, EC 2.3.1.30). Catalysed by serine O-acetyltransferase: BBDE_1727.
- Methanethiol => L-Methionine. O-Acetyl-L-homoserine + Methanethiol <=> L-Methionine + Acetate (R00651, EC 2.5.1.49). Catalysed by O-acetylhomoserine (thiol)-lyase: BBDE_0534, BBDE_0775.
- L-Homoserine => O-Acetyl-L-homoserine. Acetyl-CoA + L-Homoserine <=> CoA + O-Acetyl-L-homoserine (R01776, EC 2.3.1.31). Catalysed by homoserine O-succinyltransferase/O-acetyltransferase: BBDE_1850.
- O-Acetyl-L-homoserine => L-Homocysteine. O-Acetyl-L-homoserine + Hydrogen sulfide <=> L-Homocysteine + Acetate (R01287, EC 2.5.1.49). Catalysed by O-acetylhomoserine (thiol)-lyase: BBDE_0534, BBDE_0775.
- O-Acetyl-L-homoserine => L-Homocysteine. O-Acetyl-L-homoserine + Thiosulfate + Thioredoxin + H+ <=> L-Homocysteine + Sulfite + Thioredoxin disulfide + Acetate (R02026). Catalysed by cystathionine gamma-synthase: BBDE_0642; O-acetylhomoserine (thiol)-lyase: BBDE_0534, BBDE_0775.
- O-Acetyl-L-homoserine => L-Cystathionine. O-Acetyl-L-homoserine + L-Cysteine <=> L-Cystathionine + Acetate (R03217, EC 2.5.1.48). Catalysed by cystathionine gamma-synthase: BBDE_0642.
- O-Succinyl-L-homoserine => 2-Oxobutanoate. O-Succinyl-L-homoserine + H2O <=> 2-Oxobutanoate + Succinate + Ammonia (R00999, EC 2.5.1.48). Catalysed by cystathionine gamma-synthase: BBDE_0642.
- 2-Oxobutanoate <=> (S)-2-Aminobutanoate. (S)-2-Aminobutanoate + 2-Oxoglutarate <=> 2-Oxobutanoate + L-Glutamate (R10991, EC 2.6.1.42). Catalysed by branched-chain amino acid aminotransferase: BBDE_1027.
- (S)-2-Aminobutanoate => gamma-L-Glutamyl-L-2-aminobutyrate. ATP + L-Glutamate + (S)-2-Aminobutanoate <=> ADP + Orthophosphate + gamma-L-Glutamyl-L-2-aminobutyrate (R10993, EC 6.3.2.2). Catalysed by glutamate---cysteine ligase: BBDE_1603.
- O-Succinyl-L-homoserine => L-Homocysteine. O-Succinyl-L-homoserine + Hydrogen sulfide <=> L-Homocysteine + Succinate (R01288, EC 2.5.1.48). Catalysed by cystathionine gamma-synthase: BBDE_0642.
- L-Cysteine <=> Pyruvate. L-Cysteine + H2O <=> Hydrogen sulfide + Pyruvate + Ammonia (R00782, EC 4.4.1.13). Catalysed by cysteine-S-conjugate beta-lyase: BBDE_0667; cysteine-S-conjugate beta-lyase: BBDE_0046.
- 3-Sulfino-L-alanine => 3-Sulfinylpyruvate. 3-Sulfino-L-alanine + 2-Oxoglutarate <=> 3-Sulfinylpyruvate + L-Glutamate (R02619, EC 2.6.1.1). Catalysed by aspartate aminotransferase: BBDE_0333; aspartate aminotransferase: BBDE_0281.
- Mercaptopyruvate => 3-Mercaptolactate. 3-Mercaptolactate + NAD+ <=> Mercaptopyruvate + NADH + H+ (R03104, EC 1.1.1.27). Catalysed by L-lactate dehydrogenase: BBDE_1479.
- L-Cysteine <=> Mercaptopyruvate. L-Cysteine + 2-Oxoglutarate <=> Mercaptopyruvate + Glutamate (R00896, EC 2.6.1.1). Catalysed by aspartate aminotransferase: BBDE_0333; aspartate aminotransferase: BBDE_0281.
- L-Cysteate <=> 3-Sulfopyruvate. L-Cysteate + 2-Oxoglutarate <=> 3-Sulfopyruvate + L-Glutamate (R02433, EC 2.6.1.1). Catalysed by aspartate aminotransferase: BBDE_0333; aspartate aminotransferase: BBDE_0281.
- L-Cystine => Thiocysteine. L-Cystine + H2O <=> Pyruvate + Ammonia + Thiocysteine (R02408, EC 4.4.1.13). Catalysed by cysteine-S-conjugate beta-lyase: BBDE_0667; cysteine-S-conjugate beta-lyase: BBDE_0046.
- L-Serine => Dehydroalanine. L-Serine <=> Dehydroalanine + H2O (R00590, EC 4.3.1.17). Catalysed by L-serine dehydratase: BBDE_0836.
- O-Phospho-L-serine <=> 3-Phosphonooxypyruvate. O-Phospho-L-serine + 2-Oxoglutarate <=> 3-Phosphonooxypyruvate + L-Glutamate (R04173, EC 2.6.1.52). Catalysed by phosphoserine aminotransferase: BBDE_0498.
- 3-Phosphonooxypyruvate <=> 3-Phospho-D-glycerate. 3-Phospho-D-glycerate + NAD+ <=> 3-Phosphonooxypyruvate + NADH + H+ (R01513, EC 1.1.1.95). Catalysed by D-3-phosphoglycerate dehydrogenase / 2-oxoglutarate reductase: BBDE_1474.

This pathway is Cysteine and methionine metabolism - Bifidobacterium dentium JCM 1195 = DSM 20436.
KEGG pathway bdn00270
Class: Metabolism > Amino acid metabolism

Cysteine and methionine are sulfur-containing amino acids. Cysteine is synthesized from serine through different pathways in different organism groups. In bacteria and plants, cysteine is converted from serine (via acetylserine) by transfer of hydrogen sulfide. In animals, methionine-derived homocysteine is used as sulfur source and its condensation product with serine (cystathionine) is converted to cysteine. Cysteine is metabolized to pyruvate in multiple routes. Methionine is an essential amino acid, which animals cannot synthesize. In bacteria and plants, methionine is synthesized from aspartate. S-Adenosylmethionine (SAM), synthesized from methionine and ATP, is a methyl group donor in many important transfer reactions including DNA methylation for regulation of gene expression. SAM may also be used to regenerate methionine in the methionine salvage pathway.

Modules complete in this genome:
- Methionine degradation (M00035)
- Methionine biosynthesis, aspartate => homoserine => methionine (M00017)
